# Cardiolipin Biosynthesis CL(22:5(7Z,10Z,13Z,16Z,19Z)/18:1(11Z)/22:5(7Z,10Z,13Z,16Z,19Z)/18:1(11Z)) (SMP0030079, PW030957)

Organism: Homo sapiens
Category: Metabolic

## Reactions and transport
1. NADH + Dihydroxyacetone phosphate + Hydrogen Ion => NAD + Glycerol 3-phosphate; enzyme: Glycerol-3-phosphate dehydrogenase [NAD(+)], cytoplasmic (GPD1)
2. Clupanodonoyl-CoA + Glycerol 3-phosphate => Coenzyme A + LPA(22:5(7Z,10Z,13Z,16Z,19Z)/0:0); enzyme: Glycerol-3-phosphate acyltransferase 1, mitochondrial (GPAM)
3. LPA(22:5(7Z,10Z,13Z,16Z,19Z)/0:0) + cis-Vaccenoyl-CoA => Coenzyme A + PA(22:5(7Z,10Z,13Z,16Z,19Z)/18:1(11Z)); enzyme: 1-acyl-sn-glycerol-3-phosphate acyltransferase epsilon (AGPAT5)
4. Cytidine triphosphate + PA(22:5(7Z,10Z,13Z,16Z,19Z)/18:1(11Z)) => CDP-DG(22:5(7Z,10Z,13Z,16Z,19Z)/18:1(11Z)) + Pyrophosphate; enzyme: Phosphatidate cytidylyltransferase 2 (CDS2); EC 2.7.7.41
5. CDP-DG(22:5(7Z,10Z,13Z,16Z,19Z)/18:1(11Z)) + Glycerol 3-phosphate => Cytidine monophosphate + PGP(22:5(7Z,10Z,13Z,16Z,19Z)/18:1(11Z)); enzyme: CDP-diacylglycerol--glycerol-3-phosphate 3-phosphatidyltransferase, mitochondrial (PGS1); EC 2.7.8.5
6. PGP(22:5(7Z,10Z,13Z,16Z,19Z)/18:1(11Z)) + Water => PG(22:5(7Z,10Z,13Z,16Z,19Z)/18:1(11Z)) + Phosphate; enzyme: Phosphatidylglycerophosphatase and protein-tyrosine phosphatase 1 (PTPMT1)
7. CDP-DG(22:5(7Z,10Z,13Z,16Z,19Z)/18:1(11Z)) + PG(22:5(7Z,10Z,13Z,16Z,19Z)/18:1(11Z)) => Cytidine monophosphate + CL(22:5(7Z,10Z,13Z,16Z,19Z)/18:1(11Z)/22:5(7Z,10Z,13Z,16Z,19Z)/18:1(11Z)); enzyme: Cardiolipin synthase (CRLS1)

## Linked pathways
Glycolysis via Dihydroxyacetone phosphate

## Proteins
Phosphatidate cytidylyltransferase 2 (CDS2, O95674); Cardiolipin synthase (CRLS1, Q9UJA2); CDP-diacylglycerol--glycerol-3-phosphate 3-phosphatidyltransferase, mitochondrial (PGS1, Q32NB8); Glycerol-3-phosphate acyltransferase 1, mitochondrial (GPAM, Q9HCL2); Glycerol-3-phosphate dehydrogenase [NAD(+)], cytoplasmic (GPD1, P21695); Phosphatidylglycerophosphatase and protein-tyrosine phosphatase 1 (PTPMT1, Q8WUK0); 1-acyl-sn-glycerol-3-phosphate acyltransferase epsilon (AGPAT5, Q9NUQ2)

## Metabolites
CDP-DG(22:5(7Z,10Z,13Z,16Z,19Z)/18:1(11Z)); CL(22:5(7Z,10Z,13Z,16Z,19Z)/18:1(11Z)/22:5(7Z,10Z,13Z,16Z,19Z)/18:1(11Z)); Clupanodonoyl-CoA; Coenzyme A; Cytidine monophosphate; Cytidine triphosphate; Dihydroxyacetone phosphate; Glycerol 3-phosphate; Hydrogen Ion; LPA(22:5(7Z,10Z,13Z,16Z,19Z)/0:0); NAD; NADH; PA(22:5(7Z,10Z,13Z,16Z,19Z)/18:1(11Z)); PG(22:5(7Z,10Z,13Z,16Z,19Z)/18:1(11Z)); PGP(22:5(7Z,10Z,13Z,16Z,19Z)/18:1(11Z)); Phosphate; Pyrophosphate; Water; cis-Vaccenoyl-CoA

## Summary
Cardiolipin (CL) is an important component of the inner mitochondrial membrane where it constitutes about 20% of the total lipid composition. It is essential for the optimal function of numerous enzymes that are involved in mitochondrial energy metabolism. (Wikipedia) Cardiolipin biosynthesis occurs mainly in the mitochondria, but there also exists an alternative synthesis route for CDP-diacylglycerol that takes place in the endoplasmic reticulum. This second route may supplement this pathway. All membrane-localized enzymes are coloured dark green in the image. First, dihydroxyacetone phosphate (or glycerone phosphate) from glycolysis is used by the cytosolic enzyme glycerol-3-phosphate dehydrogenase [NAD(+)] to synthesize sn-glycerol 3-phosphate. Second, the mitochondrial outer membrane enzyme glycerol-3-phosphate acyltransferase esterifies an acyl-group to the sn-1 position of sn-glycerol 3-phosphate to form 1-acyl-sn-glycerol 3-phosphate (lysophosphatidic acid or LPA). Third, the enzyme 1-acyl-sn-glycerol-3-phosphate acyltransferase converts LPA into phosphatidic acid (PA or 1,2-diacyl-sn-glycerol 3-phosphate) by esterifying an acyl-group to the sn-2 position of the glycerol backbone. PA is then transferred to the inner mitochondrial membrane to continue cardiolipin synthesis. Fourth, magnesium-dependent phosphatidate cytidylyltransferase catalyzes the conversion of PA into CDP-diacylglycerol. Fifth, CDP-diacylglycerol--glycerol-3-phosphate 3-phosphatidyltransferase synthesizes phosphatidylglycerophosphate (PGP). Sixth, phosphatidylglycerophosphatase and protein-tyrosine phosphatase dephosphorylates PGP to form phosphatidylglycerol (PG). Last, cardiolipin synthase catalyzes the synthesis of cardiolipin by transferring a phosphatidyl group from a second CDP-diacylglycerol to PG. It requires a divalent metal cation cofactor.

## References
PMID 16678169, PMID 21173190, PMID 22409430, PMID 18238778, PMID 16460752, PMID 24549054, PMID 7772607, PMID 14702039, PMID 17974005